Valine, leucine, and isoleucine metabolism in Eubacterium siraeum DSM 15702
Subsystem of AGORA 1.03 Eubacterium siraeum DSM 15702, a genome-scale metabolic model of Eubacterium siraeum DSM 15702. It holds 20 reactions and 11 genes.

- (R)-2,3-Dihydroxy-3-methylbutanoate -> 3-methyl-2-oxobutanoate + H2O in the cytosol. dihydroxy-acid dehydratase (2,3-dihydroxy-3-methylbutanoate) (EC 4.2.1.9), encoded by 428128.7.peg.478.
- 3-Carboxy-3-hydroxy-4-methylpentanoate + CoA + H+ <-> 3-methyl-2-oxobutanoate + Acetyl-CoA + H2O in the cytosol. 3-methyl-2-oxobutanoate synthase, encoded by 428128.7.peg.1698.
- 2-Oxoglutarate + L-valine <-> 3-methyl-2-oxobutanoate + L-glutamate(1-) in the cytosol. Valine Transaminase (EC 2.6.1.42, 2.6.1.6), encoded by 428128.7.peg.1492.
- 2-Oxoglutarate + L-isoleucine <-> 3-methyl-2-oxopentanoate + L-glutamate(1-) in the cytosol. Isoleucine Transaminase (EC 2.6.1.42), encoded by 428128.7.peg.1492.
- 2-Oxoglutarate + L-leucine <-> 4-methyl-2-oxopentanoate + L-glutamate(1-) in the cytosol. Leucine Transaminase (EC 2.6.1.42, 2.6.1.6, 2.6.1.67), encoded by 428128.7.peg.1492.
- 3-Carboxy-2-hydroxy-4-methylpentanoate + NAD+ <-> 3-Carboxy-4-methyl-2-oxopentanoate + H+ + NADH in the cytosol. 3-isopropylmalate dehydrogenase (EC 1.1.1.85), encoded by 428128.7.peg.1006.
- 3-Carboxy-4-methyl-2-oxopentanoate + H+ -> 4-methyl-2-oxopentanoate + CO2 in the cytosol. 2-Oxo-4-methyl-3-carboxypentanoate decarboxylation (EC 1.1.1.85), no gene assigned.
- 3-Carboxy-2-hydroxy-4-methylpentanoate <-> 2-Isopropylmaleate + H2O in the cytosol. 3-isopropylmalate dehydratase (EC 4.2.1.33), encoded by 428128.7.peg.1008 and 428128.7.peg.1010.
- 2-Isopropylmaleate + H2O <-> 3-Carboxy-3-hydroxy-4-methylpentanoate in the cytosol. 2-isopropylmalate hydratase (EC 4.2.1.33), encoded by 428128.7.peg.1008 and 428128.7.peg.1010.
- (R)-2,3-Dihydroxy-3-methylbutanoate + NADP+ <-> (S)-2-Acetolactate + H+ + NADPH in the cytosol. ketol-acid reductoisomerase (2,3-dihydroxy-3-methylbutanoate) (EC 1.1.1.383, 1.1.1.86), encoded by 428128.7.peg.1808.
- (S)-2-Acetolactate + Thiamine diphosphate <-> Hydroxy ethyl Thiamin diphosphate + pyruvate in the cytosol. 2-Acetolactate pyruvate-lyase (carboxylating) (EC 2.2.1.6), encoded by (428128.7.peg.1011 and 428128.7.peg.1012) or (428128.7.peg.1806 and 428128.7.peg.1807).
- 2-Oxobutanoate + Hydroxy ethyl Thiamin diphosphate <-> (S)-2-Aceto-2-hydroxybutanoate + Thiamine diphosphate in the cytosol. (S)-2-Aceto-2-hydroxybutanoate pyruvate-lyase (carboxylating), encoded by (428128.7.peg.1011 and 428128.7.peg.1012) or (428128.7.peg.1806 and 428128.7.peg.1807).
- (S)-2-Aceto-2-hydroxybutanoate <-> (R)-3-Hydroxy-3-methyl-2-oxopentanoate in the cytosol. (S)-2-Aceto-2-hydroxybutanoate isomerase, encoded by 428128.7.peg.1808.
- (R)-2,3-Dihydroxy-3-methylpentanoate + NADP+ <-> (R)-3-Hydroxy-3-methyl-2-oxopentanoate + H+ + NADPH in the cytosol. (R)-2,3-Dihydroxy-3-methylpentanoate:NADP+ oxidoreductase, encoded by 428128.7.peg.1808.
- (S)-2-Aceto-2-hydroxybutanoate + H+ + NADPH <-> (R)-2,3-Dihydroxy-3-methylpentanoate + NADP+ in the cytosol. ketol-acid reductoisomerase (2-Acetolactate) (EC 1.1.1.86), encoded by 428128.7.peg.1808.
- (R)-2,3-Dihydroxy-3-methylpentanoate -> 3-methyl-2-oxopentanoate + H2O in the cytosol. Dihydroxy-acid dehydratase (2,3-dihydroxy-3-methylpentanoate) (EC 4.2.1.9), encoded by 428128.7.peg.478.
- H+ + pyruvate + Thiamine diphosphate -> CO2 + Hydroxy ethyl Thiamin diphosphate in the cytosol. pyruvatethiamin diphosphate acetaldehydetransferase, encoded by (428128.7.peg.1011 and 428128.7.peg.1012) or (428128.7.peg.1806 and 428128.7.peg.1807).
- S-Acetyldihydrolipoamide + Thiamine diphosphate -> Hydroxy ethyl Thiamin diphosphate + lipoamide in the cytosol. Lipoamide synthase, no gene assigned.
- (S)-2-Acetolactate <-> 2-Oxo-3-hydroxyisovalerate in the cytosol. (S)-2-Acetolactate isomerase, encoded by 428128.7.peg.1808.
- (R)-2,3-Dihydroxy-3-methylbutanoate + NADP+ <-> 2-Oxo-3-hydroxyisovalerate + H+ + NADPH in the cytosol. ketol-acid reductoisomerase (2,3-dihydroxy-3-methylbutanoate), encoded by 428128.7.peg.1808.